837.134 (emmamglass/reconstructor): Transport
Organism: Porphyromonas gingivalis
54 reactions.
The model file names no subsystems; reactions are grouped by the subsystem or pathway that their identifiers have in BiGG, VMH, KEGG or MetaCyc, so a group may be only a fragment of its pathway.

- (2R)-2-azaniumyl-4-{[(2R)-2-azaniumyl-2-carboxylatoethyl]sulfanyl}butanoate [extracellular] ⇌ (2R)-2-azaniumyl-4-{[(2R)-2-azaniumyl-2-carboxylatoethyl]sulfanyl}butanoate [cytosol]. L-cystine transport, no gene assigned.
- Mg [extracellular] ⇌ Mg [cytosol]. magnesium transport in/out via permease (no H+) (EC 1.A.35.-.-), no gene assigned.
- Glycerophosphoglycerol [extracellular] ⇌ Glycerophosphoglycerol [cytosol]. glycerophoglycerol transport via diffusion (extracellular to periplasm), no gene assigned.
- L-Cystine [extracellular] + H2O [extracellular] + ATP [cytosol] → L-Cystine [cytosol] + ADP [cytosol] + Phosphate [cytosol] + H+ [cytosol]. L-cystine transport via ABC system (EC 3.A.1.3.-), no gene assigned.
- NH3 [extracellular] ⇌ NH3 [cytosol]. Ammonia transport via diffusion, no gene assigned.
- L-ala-L-leu [extracellular] ⇌ L-ala-L-leu [cytosol]. Dipeptide transport (ala-leu), no gene assigned.
- Pantoate [extracellular] ⇌ Pantoate [cytosol]. pantothenate mitochondrial transport, no gene assigned.
- 3MOP [extracellular] ⇌ 3MOP [cytosol]. 3-Methyl-2-oxopentanoate transport, diffusion, mitochondrial, no gene assigned.
- Fumarate [extracellular] + H2O [extracellular] ⇌ L-Malate [cytosol]. Fumarase, no gene assigned.
- Oxaloacetate [extracellular] + L-Malate [extracellular] ⇌ Oxaloacetate [cytosol] + L-Malate [cytosol]. malate/oxaloacetate shuttle, no gene assigned.
- Oxaloacetate [extracellular] + 2-Oxoglutarate [extracellular] ⇌ 2-Oxoglutarate [cytosol] + Oxaloacetate [cytosol]. Dicarboxylate/tricarboxylate carrier (oaa:akg), no gene assigned.
- fructoselysine [extracellular] ⇌ fructoselysine [cytosol]. fructoselysine transporter via diffusion (extracellular), no gene assigned.
- L-Prolinylglycine [extracellular] ⇌ L-Prolinylglycine [cytosol]. L-Prolinylglycine transport via diffusion (extracellular to periplasm), no gene assigned.
- methymenaquinol 7 [extracellular] + Fumarate [extracellular] ⇌ methylmenaquinone 7 [cytosol] + Succinate [cytosol]. succinate dehydrogenase (methylmenaquinol 7: 0proton) (EC 1.3.99.1), no gene assigned.
- methymenaquinol 7 [extracellular] + 2 Co3+ [extracellular] ⇌ 2 H+ [cytosol] + 2 Co2+ [cytosol] + methylmenaquinone 7 [cytosol]. Co(III) Reductase: S. oneidensis, no gene assigned.
- Co2+ [extracellular] ⇌ Co2+ [cytosol]. cobalt (Co+2) transport via diffusion (extracellular to periplasm), no gene assigned.
- PRPP [extracellular] ⇌ PRPP [cytosol]. PRPP reversible transport, no gene assigned.
- Homocarnosine [extracellular] + H2O [extracellular] + ATP [cytosol] → Homocarnosine [cytosol] + ADP [cytosol] + Phosphate [cytosol] + H+ [cytosol]. Oligopeptide-Transporting Atpase (EC 3.6.3.23), no gene assigned.
- Mn2+ [extracellular] ⇌ Mn2+ [cytosol]. manganese transport in via permease (no H+), no gene assigned.
- 2 Cl- [extracellular] + H+ [extracellular] ⇌ H+ [cytosol] + 2 Cl- [cytosol]. Chloride/Proton Antiport, no gene assigned.
- Canavanine [extracellular] ⇌ Canavanine [cytosol]. -, no gene assigned.
- K+ [extracellular] + NH3 [extracellular] ⇌ NH3 [cytosol] + K+ [cytosol]. ammonium transport out via K+ antiport, no gene assigned.
- UDP-galactose [extracellular] ⇌ UDP-galactose [cytosol]. UDPgalactose transport via diffusion (extracellular to periplasm), no gene assigned.
- Tetradecenoyl-CoA [extracellular] + H2O [extracellular] + ATP [cytosol] ⇌ ADP [cytosol] + Phosphate [cytosol] + H+ [cytosol] + Tetradecenoyl-CoA [cytosol]. fatty acid peroxisomal transport via ABC system, no gene assigned.
- Dethiobiotin [extracellular] ⇌ Dethiobiotin [cytosol]. Transport of dethiobiotin, mitochondrial, no gene assigned.
- 5-Methyltetrahydrofolate [extracellular] ⇌ 5-Methyltetrahydrofolate [cytosol]. 5-Methyltetrahydrofolate mitochondrial transport via diffusion, no gene assigned.
- Glycerophosphoethanolamine [extracellular] ⇌ Glycerophosphoethanolamine [cytosol]. glycero-3-phosphoethanolamine transport via diffusion (extracellular to periplasm), no gene assigned.
- FADH2 [extracellular] ⇌ FADH2 [cytosol]. Intracellular_FADH2_transport, no gene assigned.
- gly-L-met [extracellular] ⇌ gly-L-met [cytosol]. Dipeptide transport (gly-met), no gene assigned.
- dAMP [extracellular] ⇌ dAMP [cytosol]. dAMP transport via diffusion (extracellular to periplasm), no gene assigned.
- TPP [extracellular] ⇌ TPP [cytosol]. Mitochondrial thiamine pyrophosphate carrier 1, no gene assigned.
- Carnosine [extracellular] + H2O [extracellular] + ATP [cytosol] → ADP [cytosol] + Phosphate [cytosol] + H+ [cytosol] + Carnosine [cytosol]. Oligopeptide-Transporting Atpase (EC 3.6.3.23), no gene assigned.
- gly-L-gln [extracellular] ⇌ gly-L-gln [cytosol]. Dipeptide transport (gly-gln), no gene assigned.
- Sphinganine 1-phosphate [extracellular] ⇌ Sphinganine 1-phosphate [cytosol]. sphinganine 1-phosphate endoplasmic reticular transport, no gene assigned.
- 2 NADPH [cytosol] + O2 [cytosol] + 14 H+ [cytosol] → 2 H2O [extracellular] + 2 NADP [cytosol] + 12 H+ [extracellular]. Light_rxn_1, no gene assigned.
- Ca2+ [extracellular] + Na+ [extracellular] ⇌ Ca2+ [cytosol] + Na+ [cytosol]. calcium / sodium antiporter (1:1), no gene assigned.
- L-Aspartate [extracellular] + 3 H+ [extracellular] ⇌ L-Aspartate [cytosol] + 3 H+ [cytosol]. L-asparate transport via proton symport (3 H), no gene assigned.
- H+ [extracellular] + L-Asparagine [extracellular] ⇌ H+ [cytosol] + L-Asparagine [cytosol]. Trans-Rxnbwi-115637.Ce.Maizeexp.Asn_Asn, no gene assigned.
- L-Lysine [extracellular] + H+ [extracellular] ⇌ L-Lysine [cytosol] + H+ [cytosol]. L-Lysine Transport Out Via Proton Antiport Reversible, no gene assigned.
- 2 L-Serine [extracellular] + 2 H+ [extracellular] ⇌ 2 L-Serine [cytosol] + 2 H+ [cytosol]. Cotransport of L-serine and H+, no gene assigned.
- L-Arginine [extracellular] + L-Glutamine [extracellular] ⇌ L-Arginine [cytosol] + L-Glutamine [cytosol]. sodium independent glutamine/arginine exchange, no gene assigned.
- L-Tryptophan [extracellular] + H+ [extracellular] ⇌ L-Tryptophan [cytosol] + H+ [cytosol]. Trans-Rxnbwi-115637.Ce.Maizeexp.Trp_Trp (EC 2.A.3.1.-), no gene assigned.
- 2 H+ [extracellular] + 2 L-Cysteine [extracellular] ⇌ 2 H+ [cytosol] + 2 L-Cysteine [cytosol]. Cotransport of L-cysteine and H+, no gene assigned.
- 2 L-Phenylalanine [extracellular] + 2 H+ [extracellular] ⇌ 2 L-Phenylalanine [cytosol] + 2 H+ [cytosol]. Cotransport of L-phenylalanine and H+, no gene assigned.
- L-Glutamate [extracellular] + L-Proline [extracellular] ⇌ L-Glutamate [cytosol] + L-Proline [cytosol]. -, no gene assigned.
- H+ [extracellular] + L-Isoleucine [extracellular] ⇌ H+ [cytosol] + L-Isoleucine [cytosol]. Trans-Rxnbwi-115637.Ce.Maizeexp.Ile_Ile, no gene assigned.
- 2 L-Methionine [extracellular] + 2 H+ [extracellular] ⇌ 2 L-Methionine [cytosol] + 2 H+ [cytosol]. Cotransport of L-methionine and H+, no gene assigned.
- 2 H+ [extracellular] + 2 L-Histidine [extracellular] ⇌ 2 H+ [cytosol] + 2 L-Histidine [cytosol]. Cotransport of L-histidine and H+, no gene assigned.
- H+ [extracellular] + L-Valine [extracellular] ⇌ H+ [cytosol] + L-Valine [cytosol]. Trans-Rxnbwi-115637.Ce.Maizeexp.Val_Val, no gene assigned.
- 2 L-Alanine [extracellular] + 2 H+ [extracellular] ⇌ 2 L-Alanine [cytosol] + 2 H+ [cytosol]. Cotransport of L-alanine and H+, no gene assigned.
- 2 H+ [extracellular] + 2 L-Leucine [extracellular] ⇌ 2 H+ [cytosol] + 2 L-Leucine [cytosol]. Cotransport of L-leucine and H+, no gene assigned.
- 2 Glycine [extracellular] + 2 H+ [extracellular] ⇌ 2 Glycine [cytosol] + 2 H+ [cytosol]. Cotransport of L-glycine and H+, no gene assigned.
- H+ [extracellular] + L-Threonine [extracellular] ⇌ H+ [cytosol] + L-Threonine [cytosol]. Trans-Rxnbwi-115637.Ce.Maizeexp.Thr_Thr, no gene assigned.
- L-Tyrosine [extracellular] + H+ [extracellular] ⇌ H+ [cytosol] + L-Tyrosine [cytosol]. Trans-Rxnbwi-115637.Ce.Maizeexp.Tyr_Tyr (EC 2.A.3.1.-), no gene assigned.